Pentose and glucuronate interconversions in an organism or community that the file does not name
Subsystem of Automatically generated model for Zebrafish-Liver-wt - Zebrafish-Liver-wt (SimonLammmm/ad-pd-retinoid), a genome-scale metabolic model of an organism or community that the file does not name. It holds 3 reactions.
The model file names no subsystems; reactions are grouped by the subsystem or pathway that their identifiers have in BiGG, VMH, KEGG or MetaCyc, so a group may be only a fragment of its pathway.

1. L-Arabitol:NAD+ 1-oxidoreductase [cytosol] (ABTOXx), EC 1.1.1.21
   NAD+ + L Arabinitol C5H12O5 ⇌ NADH + H+ + L-Arabinose  (cytoplasm)

2. L-Arabitol:NADP+ 1-oxidoreductase [cytosol] (ABTOXy), EC 1.1.1.21
   NADP+ + L Arabinitol C5H12O5 ⇌ NADPH + H+ + L-Arabinose  (cytoplasm)

3. Propane-1,2-diol:NAD+ 1-oxidoreductase [cytosol] (LCARRy), EC 1.1.1.21
   NADP+ + 1,2-Propanediol ⇌ NADPH + H+ + L-Lactaldehyde  (cytoplasm)